Ubiquinone and other terpenoid-quinone biosynthesis in an organism or community that the file does not name
Subsystem of AAA028N15 (celawson87/reverseEcology), a genome-scale metabolic model of an organism or community that the file does not name. It holds 5 reactions and 5 genes.
The model file names no subsystems; reactions are grouped by the subsystem or pathway that their identifiers have in BiGG, VMH, KEGG or MetaCyc, so a group may be only a fragment of its pathway.

1. Chorismate hydroxymutase, EC 5.4.4.2, 5.4.99.6
   Chorismate ⇌ Isochorismate  (cytosol)
   Genes: AAA028N15_CDS_94

2. 2-succinyl-5-enolpyruvyl-6-hydroxy-3-cyclohexene-1-carboxylate, EC 2.2.1.9
   2-Oxoglutarate + H+ + Isochorismate → CO2 + 2-Succinyl-5-enolpyruvyl-6-hydroxy-3-cyclohexene-1-carboxylate  (cytosol)
   Genes: AAA028N15_CDS_93

3. L-Tyrosine:2-oxoglutarate aminotransferase, EC 2.6.1.1, 2.6.1.5, 2.6.1.57
   2-Oxoglutarate + L-Tyrosine ⇌ L-Glutamate + p-hydroxyphenylpyruvate  (cytosol)
   Genes: unknown gene and AAA028N15_CDS_450

4. O-Succinylbenzoate:CoA ligase (AMP-forming), EC 6.2.1.26
   ATP + CoA + H+ + Succinylbenzoate → PPi + AMP + Succinylbenzoyl-CoA  (cytosol)
   Genes: AAA028N15_CDS_90

5. rxn05024, EC 4.1.3.36
   H+ + Succinylbenzoyl-CoA → H2O + 1,4-Dihydroxy-2-naphthoyl-CoA  (cytosol)
   Genes: AAA028N15_CDS_91

Genes: AAA028N15_CDS_94, AAA028N15_CDS_450, AAA028N15_CDS_93, AAA028N15_CDS_91, AAA028N15_CDS_90